One subsystem of Lactobacillus_reuteri_MM2_3_ (opencobra/cobratoolbox), a genome-scale metabolic model of Limosilactobacillus reuteri MM2-3: 229 reactions and 4 genes (part 2 of 2).

- mucin-type O-glycan No 158 + Water => Core 2 + D-Galactose in the extracellular space. Alpha-galactosidase, mucin-type O-glycans, extracellular, encoded by 585517.3.peg.824.
- released mucin-type O-glycan No 21 + Water => released mucin-type O-glycan No 170 + D-Galactose in the extracellular space. Beta-galactosidase, mucin-type O-glycans, extracellular, encoded by (585517.3.peg.1059 and 585517.3.peg.1060) or 585517.3.peg.1508.
- released mucin-type O-glycan No 25 + Water => released mucin-type O-glycan No 23 + D-Galactose in the extracellular space. Beta-galactosidase, mucin-type O-glycans, extracellular, encoded by (585517.3.peg.1059 and 585517.3.peg.1060) or 585517.3.peg.1508.
- released mucin-type O-glycan No 31 + Water => released mucin-type O-glycan No 137 + D-Galactose in the extracellular space. Beta-galactosidase, mucin-type O-glycans, extracellular, encoded by (585517.3.peg.1059 and 585517.3.peg.1060) or 585517.3.peg.1508.
- released mucin-type O-glycan No 36 + Water => released mucin-type O-glycan No 157 + D-Galactose in the extracellular space. Beta-galactosidase, mucin-type O-glycans, extracellular, encoded by (585517.3.peg.1059 and 585517.3.peg.1060) or 585517.3.peg.1508.
- released mucin-type O-glycan No 157 + Water => released mucin-type O-glycan No 145 + D-Galactose in the extracellular space. Alpha-galactosidase, mucin-type O-glycans, extracellular, encoded by 585517.3.peg.824.
- released mucin-type O-glycan No 3 + Water => released mucin-type O-glycan No 2 + D-Galactose in the extracellular space. Beta-galactosidase, mucin-type O-glycans, extracellular, encoded by (585517.3.peg.1059 and 585517.3.peg.1060) or 585517.3.peg.1508.
- released mucin-type O-glycan No 45 + Water => released mucin-type O-glycan No 39 + D-Galactose in the extracellular space. Beta-galactosidase, mucin-type O-glycans, extracellular, encoded by (585517.3.peg.1059 and 585517.3.peg.1060) or 585517.3.peg.1508.
- released mucin-type O-glycan No 48 + Water => Alpha-2,6-N-acetylneuraminate-N-acetylgalactosamine + D-Galactose in the extracellular space. Beta-galactosidase, mucin-type O-glycans, extracellular, encoded by (585517.3.peg.1059 and 585517.3.peg.1060) or 585517.3.peg.1508.
- released mucin-type O-glycan No 4 + Water => released mucin-type O-glycan No 151 + D-Galactose in the extracellular space. Beta-galactosidase, mucin-type O-glycans, extracellular, encoded by (585517.3.peg.1059 and 585517.3.peg.1060) or 585517.3.peg.1508.
- released mucin-type O-glycan No 53 + Water => released mucin-type O-glycan No 51 + D-Galactose in the extracellular space. Beta-galactosidase, mucin-type O-glycans, extracellular, encoded by (585517.3.peg.1059 and 585517.3.peg.1060) or 585517.3.peg.1508.
- released mucin-type O-glycan No 57 + Water => released mucin-type O-glycan No 171 + D-Galactose in the extracellular space. Beta-galactosidase, mucin-type O-glycans, extracellular, encoded by (585517.3.peg.1059 and 585517.3.peg.1060) or 585517.3.peg.1508.
- released mucin-type O-glycan No 58 + Water => released mucin-type O-glycan No 16 + D-Galactose in the extracellular space. Beta-galactosidase, mucin-type O-glycans, extracellular, encoded by (585517.3.peg.1059 and 585517.3.peg.1060) or 585517.3.peg.1508.
- released mucin-type O-glycan No 61 + Water => released mucin-type O-glycan No 180 + D-Galactose in the extracellular space. Beta-galactosidase, mucin-type O-glycans, extracellular, encoded by (585517.3.peg.1059 and 585517.3.peg.1060) or 585517.3.peg.1508.
- released mucin-type O-glycan No 64 + Water => released mucin-type O-glycan No 176 + D-Galactose in the extracellular space. Beta-galactosidase, mucin-type O-glycans, extracellular, encoded by (585517.3.peg.1059 and 585517.3.peg.1060) or 585517.3.peg.1508.
- released mucin-type O-glycan No 65 + Water => released mucin-type O-glycan No 178 + D-Galactose in the extracellular space. Beta-galactosidase, mucin-type O-glycans, extracellular, encoded by (585517.3.peg.1059 and 585517.3.peg.1060) or 585517.3.peg.1508.
- released mucin-type O-glycan No 66 + Water => released mucin-type O-glycan No 18 + D-Galactose in the extracellular space. Beta-galactosidase, mucin-type O-glycans, extracellular, encoded by (585517.3.peg.1059 and 585517.3.peg.1060) or 585517.3.peg.1508.
- released mucin-type O-glycan No 18 + Water => released mucin-type O-glycan No 175 + D-Galactose in the extracellular space. Beta-galactosidase, mucin-type O-glycans, extracellular, encoded by (585517.3.peg.1059 and 585517.3.peg.1060) or 585517.3.peg.1508.
- released mucin-type O-glycan No 66 + Water => released mucin-type O-glycan No 166 + D-Galactose in the extracellular space. Beta-galactosidase, mucin-type O-glycans, extracellular, encoded by (585517.3.peg.1059 and 585517.3.peg.1060) or 585517.3.peg.1508.
- released mucin-type O-glycan No 166 + Water => released mucin-type O-glycan No 175 + D-Galactose in the extracellular space. Beta-galactosidase, mucin-type O-glycans, extracellular, encoded by (585517.3.peg.1059 and 585517.3.peg.1060) or 585517.3.peg.1508.
- released mucin-type O-glycan No 68 + Water => released mucin-type O-glycan No 177 + D-Galactose in the extracellular space. Beta-galactosidase, mucin-type O-glycans, extracellular, encoded by (585517.3.peg.1059 and 585517.3.peg.1060) or 585517.3.peg.1508.
- released mucin-type O-glycan No 6 + Water => released mucin-type O-glycan No 179 + D-Galactose in the extracellular space. Beta-galactosidase, mucin-type O-glycans, extracellular, encoded by (585517.3.peg.1059 and 585517.3.peg.1060) or 585517.3.peg.1508.
- released mucin-type O-glycan No 75 + Water => released mucin-type O-glycan No 146 + D-Galactose in the extracellular space. Beta-galactosidase, mucin-type O-glycans, extracellular, encoded by (585517.3.peg.1059 and 585517.3.peg.1060) or 585517.3.peg.1508.
- released mucin-type O-glycan No 77 + Water => released Core 2 + D-Galactose in the extracellular space. Beta-galactosidase, mucin-type O-glycans, extracellular, encoded by (585517.3.peg.1059 and 585517.3.peg.1060) or 585517.3.peg.1508.
- mucin-type O-glycan No 115 + Water => mucin-type O-glycan No 173 + D-Galactose in the extracellular space. Beta-galactosidase, mucin-type O-glycans, extracellular, encoded by (585517.3.peg.1059 and 585517.3.peg.1060) or 585517.3.peg.1508.
- mucin-type O-glycan No 173 + Water => mucin-type O-glycan No 163 + D-Galactose in the extracellular space. Alpha-galactosidase, mucin-type O-glycans, extracellular, encoded by 585517.3.peg.824.
- released mucin-type O-glycan No 77 + Water => released mucin-type O-glycan No 148 + D-Galactose in the extracellular space. Beta-galactosidase, mucin-type O-glycans, extracellular, encoded by (585517.3.peg.1059 and 585517.3.peg.1060) or 585517.3.peg.1508.
- released mucin-type O-glycan No 80 + Water => released mucin-type O-glycan No 149 + D-Galactose in the extracellular space. Beta-galactosidase, mucin-type O-glycans, extracellular, encoded by (585517.3.peg.1059 and 585517.3.peg.1060) or 585517.3.peg.1508.
- released mucin-type O-glycan No 81 + Water => released mucin-type O-glycan No 152 + D-Galactose in the extracellular space. Beta-galactosidase, mucin-type O-glycans, extracellular, encoded by (585517.3.peg.1059 and 585517.3.peg.1060) or 585517.3.peg.1508.
- released mucin-type O-glycan No 82 + Water => released mucin-type O-glycan No 153 + D-Galactose in the extracellular space. Beta-galactosidase, mucin-type O-glycans, extracellular, encoded by (585517.3.peg.1059 and 585517.3.peg.1060) or 585517.3.peg.1508.
- released mucin-type O-glycan No 84 + Water => released mucin-type O-glycan No 29 + D-Galactose in the extracellular space. Beta-galactosidase, mucin-type O-glycans, extracellular, encoded by (585517.3.peg.1059 and 585517.3.peg.1060) or 585517.3.peg.1508.
- mucin-type O-glycan No 117 + Water => mucin-type O-glycan No 147 + D-Galactose in the extracellular space. Beta-galactosidase, mucin-type O-glycans, extracellular, encoded by (585517.3.peg.1059 and 585517.3.peg.1060) or 585517.3.peg.1508.
- released mucin-type O-glycan No 85 + Water => released mucin-type O-glycan No 155 + D-Galactose in the extracellular space. Beta-galactosidase, mucin-type O-glycans, extracellular, encoded by (585517.3.peg.1059 and 585517.3.peg.1060) or 585517.3.peg.1508.
- released mucin-type O-glycan No 90 + Water => released mucin-type O-glycan No 138 + D-Galactose in the extracellular space. Beta-galactosidase, mucin-type O-glycans, extracellular, encoded by (585517.3.peg.1059 and 585517.3.peg.1060) or 585517.3.peg.1508.
- released mucin-type O-glycan No 138 + Water => released mucin-type O-glycan No 142 + D-Galactose in the extracellular space. Alpha-galactosidase, mucin-type O-glycans, extracellular, encoded by 585517.3.peg.824.
- released mucin-type O-glycan No 93 + Water => released mucin-type O-glycan No 140 + D-Galactose in the extracellular space. Beta-galactosidase, mucin-type O-glycans, extracellular, encoded by (585517.3.peg.1059 and 585517.3.peg.1060) or 585517.3.peg.1508.
- released mucin-type O-glycan No 140 + Water => released mucin-type O-glycan No 141 + D-Galactose in the extracellular space. Alpha-galactosidase, mucin-type O-glycans, extracellular, encoded by 585517.3.peg.824.
- mucin-type O-glycan No 12 + Water => Core 3 + D-Galactose in the extracellular space. Beta-galactosidase, mucin-type O-glycans, extracellular, encoded by (585517.3.peg.1059 and 585517.3.peg.1060) or 585517.3.peg.1508.
- mucin-type O-glycan No 120 + Water => mucin-type O-glycan No 150 + D-Galactose in the extracellular space. Beta-galactosidase, mucin-type O-glycans, extracellular, encoded by (585517.3.peg.1059 and 585517.3.peg.1060) or 585517.3.peg.1508.
- mucin-type O-glycan No 126 + Water => mucin-type O-glycan No 165 + D-Galactose in the extracellular space. Beta-galactosidase, mucin-type O-glycans, extracellular, encoded by (585517.3.peg.1059 and 585517.3.peg.1060) or 585517.3.peg.1508.
- mucin-type O-glycan No 130 + Water => mucin-type O-glycan No 168 + D-Galactose in the extracellular space. Beta-galactosidase, mucin-type O-glycans, extracellular, encoded by (585517.3.peg.1059 and 585517.3.peg.1060) or 585517.3.peg.1508.
- mucin-type O-glycan No 131 + Water => mucin-type O-glycan No 169 + D-Galactose in the extracellular space. Beta-galactosidase, mucin-type O-glycans, extracellular, encoded by (585517.3.peg.1059 and 585517.3.peg.1060) or 585517.3.peg.1508.
- mucin-type O-glycan No 14 + Water => mucin-type O-glycan No 13 + D-Galactose in the extracellular space. Beta-galactosidase, mucin-type O-glycans, extracellular, encoded by (585517.3.peg.1059 and 585517.3.peg.1060) or 585517.3.peg.1508.
- mucin-type O-glycan No 100 + Water => mucin-type O-glycan No 5 + D-Galactose in the extracellular space. Beta-galactosidase, mucin-type O-glycans, extracellular, encoded by (585517.3.peg.1059 and 585517.3.peg.1060) or 585517.3.peg.1508.
- mucin-type O-glycan No 5 + Water => mucin-type O-glycan No 174 + D-Galactose in the extracellular space. Beta-galactosidase, mucin-type O-glycans, extracellular, encoded by (585517.3.peg.1059 and 585517.3.peg.1060) or 585517.3.peg.1508.
- mucin-type O-glycan No 21 + Water => mucin-type O-glycan No 170 + D-Galactose in the extracellular space. Beta-galactosidase, mucin-type O-glycans, extracellular, encoded by (585517.3.peg.1059 and 585517.3.peg.1060) or 585517.3.peg.1508.
- mucin-type O-glycan No 25 + Water => mucin-type O-glycan No 23 + D-Galactose in the extracellular space. Beta-galactosidase, mucin-type O-glycans, extracellular, encoded by (585517.3.peg.1059 and 585517.3.peg.1060) or 585517.3.peg.1508.
- mucin-type O-glycan No 100 + Water => mucin-type O-glycan No 164 + D-Galactose in the extracellular space. Beta-galactosidase, mucin-type O-glycans, extracellular, encoded by (585517.3.peg.1059 and 585517.3.peg.1060) or 585517.3.peg.1508.
- mucin-type O-glycan No 164 + Water => mucin-type O-glycan No 174 + D-Galactose in the extracellular space. Beta-galactosidase, mucin-type O-glycans, extracellular, encoded by (585517.3.peg.1059 and 585517.3.peg.1060) or 585517.3.peg.1508.
- mucin-type O-glycan No 3 + Water => mucin-type O-glycan No 2 + D-Galactose in the extracellular space. Beta-galactosidase, mucin-type O-glycans, extracellular, encoded by (585517.3.peg.1059 and 585517.3.peg.1060) or 585517.3.peg.1508.
- mucin-type O-glycan No 31 + Water => mucin-type O-glycan No 137 + D-Galactose in the extracellular space. Beta-galactosidase, mucin-type O-glycans, extracellular, encoded by (585517.3.peg.1059 and 585517.3.peg.1060) or 585517.3.peg.1508.
- mucin-type O-glycan No 36 + Water => mucin-type O-glycan No 157 + D-Galactose in the extracellular space. Beta-galactosidase, mucin-type O-glycans, extracellular, encoded by (585517.3.peg.1059 and 585517.3.peg.1060) or 585517.3.peg.1508.
- mucin-type O-glycan No 157 + Water => mucin-type O-glycan No 145 + D-Galactose in the extracellular space. Alpha-galactosidase, mucin-type O-glycans, extracellular, encoded by 585517.3.peg.824.
- mucin-type O-glycan No 4 + Water => mucin-type O-glycan No 151 + D-Galactose in the extracellular space. Beta-galactosidase, mucin-type O-glycans, extracellular, encoded by (585517.3.peg.1059 and 585517.3.peg.1060) or 585517.3.peg.1508.
- mucin-type O-glycan No 45 + Water => mucin-type O-glycan No 39 + D-Galactose in the extracellular space. Beta-galactosidase, mucin-type O-glycans, extracellular, encoded by (585517.3.peg.1059 and 585517.3.peg.1060) or 585517.3.peg.1508.
- mucin-type O-glycan No 48 + Water => D-Galactose + sialyl-Tn antigen in the extracellular space. Beta-galactosidase, mucin-type O-glycans, extracellular, encoded by (585517.3.peg.1059 and 585517.3.peg.1060) or 585517.3.peg.1508.
- mucin-type O-glycan No 101 + Water => mucin-type O-glycan No 167 + D-Galactose in the extracellular space. Beta-galactosidase, mucin-type O-glycans, extracellular, encoded by (585517.3.peg.1059 and 585517.3.peg.1060) or 585517.3.peg.1508.
- mucin-type O-glycan No 53 + Water => mucin-type O-glycan No 51 + D-Galactose in the extracellular space. Beta-galactosidase, mucin-type O-glycans, extracellular, encoded by (585517.3.peg.1059 and 585517.3.peg.1060) or 585517.3.peg.1508.
- mucin-type O-glycan No 57 + Water => mucin-type O-glycan No 171 + D-Galactose in the extracellular space. Beta-galactosidase, mucin-type O-glycans, extracellular, encoded by (585517.3.peg.1059 and 585517.3.peg.1060) or 585517.3.peg.1508.
- mucin-type O-glycan No 58 + Water => mucin-type O-glycan No 16 + D-Galactose in the extracellular space. Beta-galactosidase, mucin-type O-glycans, extracellular, encoded by (585517.3.peg.1059 and 585517.3.peg.1060) or 585517.3.peg.1508.
- mucin-type O-glycan No 6 + Water => mucin-type O-glycan No 179 + D-Galactose in the extracellular space. Beta-galactosidase, mucin-type O-glycans, extracellular, encoded by (585517.3.peg.1059 and 585517.3.peg.1060) or 585517.3.peg.1508.
- mucin-type O-glycan No 61 + Water => mucin-type O-glycan No 180 + D-Galactose in the extracellular space. Beta-galactosidase, mucin-type O-glycans, extracellular, encoded by (585517.3.peg.1059 and 585517.3.peg.1060) or 585517.3.peg.1508.
- mucin-type O-glycan No 64 + Water => mucin-type O-glycan No 176 + D-Galactose in the extracellular space. Beta-galactosidase, mucin-type O-glycans, extracellular, encoded by (585517.3.peg.1059 and 585517.3.peg.1060) or 585517.3.peg.1508.
- mucin-type O-glycan No 65 + Water => mucin-type O-glycan No 178 + D-Galactose in the extracellular space. Beta-galactosidase, mucin-type O-glycans, extracellular, encoded by (585517.3.peg.1059 and 585517.3.peg.1060) or 585517.3.peg.1508.
- mucin-type O-glycan No 66 + Water => mucin-type O-glycan No 18 + D-Galactose in the extracellular space. Beta-galactosidase, mucin-type O-glycans, extracellular, encoded by (585517.3.peg.1059 and 585517.3.peg.1060) or 585517.3.peg.1508.
- mucin-type O-glycan No 18 + Water => mucin-type O-glycan No 175 + D-Galactose in the extracellular space. Beta-galactosidase, mucin-type O-glycans, extracellular, encoded by (585517.3.peg.1059 and 585517.3.peg.1060) or 585517.3.peg.1508.
- mucin-type O-glycan No 66 + Water => mucin-type O-glycan No 166 + D-Galactose in the extracellular space. Beta-galactosidase, mucin-type O-glycans, extracellular, encoded by (585517.3.peg.1059 and 585517.3.peg.1060) or 585517.3.peg.1508.
- mucin-type O-glycan No 166 + Water => mucin-type O-glycan No 175 + D-Galactose in the extracellular space. Beta-galactosidase, mucin-type O-glycans, extracellular, encoded by (585517.3.peg.1059 and 585517.3.peg.1060) or 585517.3.peg.1508.
- mucin-type O-glycan No 102 + Water => mucin-type O-glycan No 181 + D-Galactose in the extracellular space. Beta-galactosidase, mucin-type O-glycans, extracellular, encoded by (585517.3.peg.1059 and 585517.3.peg.1060) or 585517.3.peg.1508.
- mucin-type O-glycan No 68 + Water => mucin-type O-glycan No 177 + D-Galactose in the extracellular space. Beta-galactosidase, mucin-type O-glycans, extracellular, encoded by (585517.3.peg.1059 and 585517.3.peg.1060) or 585517.3.peg.1508.
- mucin-type O-glycan No 75 + Water => mucin-type O-glycan No 146 + D-Galactose in the extracellular space. Beta-galactosidase, mucin-type O-glycans, extracellular, encoded by (585517.3.peg.1059 and 585517.3.peg.1060) or 585517.3.peg.1508.
- mucin-type O-glycan No 77 + Water => Core 2 + D-Galactose in the extracellular space. Beta-galactosidase, mucin-type O-glycans, extracellular, encoded by (585517.3.peg.1059 and 585517.3.peg.1060) or 585517.3.peg.1508.
- mucin-type O-glycan No 77 + Water => mucin-type O-glycan No 148 + D-Galactose in the extracellular space. Beta-galactosidase, mucin-type O-glycans, extracellular, encoded by (585517.3.peg.1059 and 585517.3.peg.1060) or 585517.3.peg.1508.
- mucin-type O-glycan No 106 + Water => mucin-type O-glycan No 172 + D-Galactose in the extracellular space. Beta-galactosidase, mucin-type O-glycans, extracellular, encoded by (585517.3.peg.1059 and 585517.3.peg.1060) or 585517.3.peg.1508.
- mucin-type O-glycan No 172 + Water => mucin-type O-glycan No 161 + D-Galactose in the extracellular space. Alpha-galactosidase, mucin-type O-glycans, extracellular, encoded by 585517.3.peg.824.
- mucin-type O-glycan No 80 + Water => mucin-type O-glycan No 149 + D-Galactose in the extracellular space. Beta-galactosidase, mucin-type O-glycans, extracellular, encoded by (585517.3.peg.1059 and 585517.3.peg.1060) or 585517.3.peg.1508.
- mucin-type O-glycan No 81 + Water => mucin-type O-glycan No 152 + D-Galactose in the extracellular space. Beta-galactosidase, mucin-type O-glycans, extracellular, encoded by (585517.3.peg.1059 and 585517.3.peg.1060) or 585517.3.peg.1508.
- mucin-type O-glycan No 82 + Water => mucin-type O-glycan No 153 + D-Galactose in the extracellular space. Beta-galactosidase, mucin-type O-glycans, extracellular, encoded by (585517.3.peg.1059 and 585517.3.peg.1060) or 585517.3.peg.1508.
- mucin-type O-glycan No 84 + Water => mucin-type O-glycan No 29 + D-Galactose in the extracellular space. Beta-galactosidase, mucin-type O-glycans, extracellular, encoded by (585517.3.peg.1059 and 585517.3.peg.1060) or 585517.3.peg.1508.
- mucin-type O-glycan No 85 + Water => mucin-type O-glycan No 155 + D-Galactose in the extracellular space. Beta-galactosidase, mucin-type O-glycans, extracellular, encoded by (585517.3.peg.1059 and 585517.3.peg.1060) or 585517.3.peg.1508.
- mucin-type O-glycan No 90 + Water => mucin-type O-glycan No 138 + D-Galactose in the extracellular space. Beta-galactosidase, mucin-type O-glycans, extracellular, encoded by (585517.3.peg.1059 and 585517.3.peg.1060) or 585517.3.peg.1508.
- mucin-type O-glycan No 138 + Water => mucin-type O-glycan No 142 + D-Galactose in the extracellular space. Alpha-galactosidase, mucin-type O-glycans, extracellular, encoded by 585517.3.peg.824.
- mucin-type O-glycan No 93 + Water => mucin-type O-glycan No 140 + D-Galactose in the extracellular space. Beta-galactosidase, mucin-type O-glycans, extracellular, encoded by (585517.3.peg.1059 and 585517.3.peg.1060) or 585517.3.peg.1508.
- mucin-type O-glycan No 140 + Water => mucin-type O-glycan No 141 + D-Galactose in the extracellular space. Alpha-galactosidase, mucin-type O-glycans, extracellular, encoded by 585517.3.peg.824.
- mucin-type O-glycan No 109 + Water => mucin-type O-glycan No 72 + D-Galactose in the extracellular space. Beta-galactosidase, mucin-type O-glycans, extracellular, encoded by (585517.3.peg.1059 and 585517.3.peg.1060) or 585517.3.peg.1508.
- released mucin-type O-glycan No 100 + Water => released mucin-type O-glycan No 5 + D-Galactose in the extracellular space. Beta-galactosidase, mucin-type O-glycans, extracellular, encoded by (585517.3.peg.1059 and 585517.3.peg.1060) or 585517.3.peg.1508.
- released mucin-type O-glycan No 5 + Water => released mucin-type O-glycan No 174 + D-Galactose in the extracellular space. Beta-galactosidase, mucin-type O-glycans, extracellular, encoded by (585517.3.peg.1059 and 585517.3.peg.1060) or 585517.3.peg.1508.
- released mucin-type O-glycan No 100 + Water => released mucin-type O-glycan No 164 + D-Galactose in the extracellular space. Beta-galactosidase, mucin-type O-glycans, extracellular, encoded by (585517.3.peg.1059 and 585517.3.peg.1060) or 585517.3.peg.1508.
- released mucin-type O-glycan No 164 + Water => released mucin-type O-glycan No 174 + D-Galactose in the extracellular space. Beta-galactosidase, mucin-type O-glycans, extracellular, encoded by (585517.3.peg.1059 and 585517.3.peg.1060) or 585517.3.peg.1508.
- released mucin-type O-glycan No 101 + Water => released mucin-type O-glycan No 167 + D-Galactose in the extracellular space. Beta-galactosidase, mucin-type O-glycans, extracellular, encoded by (585517.3.peg.1059 and 585517.3.peg.1060) or 585517.3.peg.1508.
- released mucin-type O-glycan No 102 + Water => released mucin-type O-glycan No 181 + D-Galactose in the extracellular space. Beta-galactosidase, mucin-type O-glycans, extracellular, encoded by (585517.3.peg.1059 and 585517.3.peg.1060) or 585517.3.peg.1508.
- released mucin-type O-glycan No 106 + Water => released mucin-type O-glycan No 172 + D-Galactose in the extracellular space. Beta-galactosidase, mucin-type O-glycans, extracellular, encoded by (585517.3.peg.1059 and 585517.3.peg.1060) or 585517.3.peg.1508.
- released mucin-type O-glycan No 172 + Water => released mucin-type O-glycan No 161 + D-Galactose in the extracellular space. Alpha-galactosidase, mucin-type O-glycans, extracellular, encoded by 585517.3.peg.824.
- mucin-type O-glycan No 110 + Water => mucin-type O-glycan No 156 + D-Galactose in the extracellular space. Beta-galactosidase, mucin-type O-glycans, extracellular, encoded by (585517.3.peg.1059 and 585517.3.peg.1060) or 585517.3.peg.1508.
- released mucin-type O-glycan No 109 + Water => released mucin-type O-glycan No 72 + D-Galactose in the extracellular space. Beta-galactosidase, mucin-type O-glycans, extracellular, encoded by (585517.3.peg.1059 and 585517.3.peg.1060) or 585517.3.peg.1508.
- released mucin-type O-glycan No 110 + Water => released mucin-type O-glycan No 156 + D-Galactose in the extracellular space. Beta-galactosidase, mucin-type O-glycans, extracellular, encoded by (585517.3.peg.1059 and 585517.3.peg.1060) or 585517.3.peg.1508.
- released mucin-type O-glycan No 111 + Water => released mucin-type O-glycan No 159 + D-Galactose in the extracellular space. Beta-galactosidase, mucin-type O-glycans, extracellular, encoded by (585517.3.peg.1059 and 585517.3.peg.1060) or 585517.3.peg.1508.
- released mucin-type O-glycan No 159 + Water => released mucin-type O-glycan No 148 + D-Galactose in the extracellular space. Alpha-galactosidase, mucin-type O-glycans, extracellular, encoded by 585517.3.peg.824.
- released mucin-type O-glycan No 115 + Water => released mucin-type O-glycan No 173 + D-Galactose in the extracellular space. Beta-galactosidase, mucin-type O-glycans, extracellular, encoded by (585517.3.peg.1059 and 585517.3.peg.1060) or 585517.3.peg.1508.
- released mucin-type O-glycan No 173 + Water => released mucin-type O-glycan No 163 + D-Galactose in the extracellular space. Alpha-galactosidase, mucin-type O-glycans, extracellular, encoded by 585517.3.peg.824.
- released mucin-type O-glycan No 117 + Water => released mucin-type O-glycan No 147 + D-Galactose in the extracellular space. Beta-galactosidase, mucin-type O-glycans, extracellular, encoded by (585517.3.peg.1059 and 585517.3.peg.1060) or 585517.3.peg.1508.
- released mucin-type O-glycan No 120 + Water => released mucin-type O-glycan No 150 + D-Galactose in the extracellular space. Beta-galactosidase, mucin-type O-glycans, extracellular, encoded by (585517.3.peg.1059 and 585517.3.peg.1060) or 585517.3.peg.1508.
- released mucin-type O-glycan No 126 + Water => released mucin-type O-glycan No 165 + D-Galactose in the extracellular space. Beta-galactosidase, mucin-type O-glycans, extracellular, encoded by (585517.3.peg.1059 and 585517.3.peg.1060) or 585517.3.peg.1508.
- mucin-type O-glycan No 111 + Water => mucin-type O-glycan No 159 + D-Galactose in the extracellular space. Beta-galactosidase, mucin-type O-glycans, extracellular, encoded by (585517.3.peg.1059 and 585517.3.peg.1060) or 585517.3.peg.1508.
- mucin-type O-glycan No 159 + Water => mucin-type O-glycan No 148 + D-Galactose in the extracellular space. Alpha-galactosidase, mucin-type O-glycans, extracellular, encoded by 585517.3.peg.824.
- released mucin-type O-glycan No 12 + Water => Beta-1,3-N-acetylglucosamine-N-acetylgalactosamine + D-Galactose in the extracellular space. Beta-galactosidase, mucin-type O-glycans, extracellular, encoded by (585517.3.peg.1059 and 585517.3.peg.1060) or 585517.3.peg.1508.
- released mucin-type O-glycan No 130 + Water => released mucin-type O-glycan No 168 + D-Galactose in the extracellular space. Beta-galactosidase, mucin-type O-glycans, extracellular, encoded by (585517.3.peg.1059 and 585517.3.peg.1060) or 585517.3.peg.1508.
- released mucin-type O-glycan No 131 + Water => released mucin-type O-glycan No 169 + D-Galactose in the extracellular space. Beta-galactosidase, mucin-type O-glycans, extracellular, encoded by (585517.3.peg.1059 and 585517.3.peg.1060) or 585517.3.peg.1508.
- released mucin-type O-glycan No 14 + Water => released mucin-type O-glycan No 13 + D-Galactose in the extracellular space. Beta-galactosidase, mucin-type O-glycans, extracellular, encoded by (585517.3.peg.1059 and 585517.3.peg.1060) or 585517.3.peg.1508.

Subsystem: Mucin O-glycan degradation